One subsystem of AGORA2 Streptococcus mutans NV1996, a genome-scale metabolic model of Streptococcus mutans NV1996, version 2.01: 32 reactions and 54 genes.

1. 6-phospho-beta-glucosidase, EC 3.2.1.86
   Water + Salicin 6-phosphate -> 2-(Hydroxymethyl)phenol + D-Glucose 6-phosphate  (cytosol)
   Genes: SMU77_RS07540 or WP_002291141.1 or SMU77_RS06635 or WP_002264966.1 or WP_002290915.1 or SMU77_RS08285

2. alpha-D-Glucose 6-phosphate ketol-isomerase, EC 5.3.1.9
   D-Glucose 6-phosphate <-> beta-D-glucose 6-phosphate  (cytosol)
   Genes: WP_002292143.1 or SMU77_RS00565

3. beta-D-Glucose 6-phosphate ketol-isomerase, EC 5.3.1.9
   beta-D-glucose 6-phosphate <-> D-Fructose 6-phosphate  (cytosol)
   Genes: SMU77_RS00565 or WP_002292143.1

4. Phosphofructokinase, EC 2.7.1.11
   ATP + D-Fructose 6-phosphate -> ADP + D-Fructose 1,6-bisphosphate + proton  (cytosol)
   Genes: SMU77_RS06255

5. Fructose-Bisphosphate Aldolase, EC 4.1.2.13
   D-Fructose 1,6-bisphosphate <-> Dihydroxyacetone phosphate + Glyceraldehyde 3-phosphate  (cytosol)
   Genes: SMU77_RS01210 or SMU77_RS06865

6. Triose-Phosphate Isomerase, EC 5.3.1.1
   Dihydroxyacetone phosphate <-> Glyceraldehyde 3-phosphate  (cytosol)
   Genes: SMU77_RS08885

7. glyceraldehyde-3-phosphate dehydrogenase (NADP+) irreversible
   Glyceraldehyde 3-phosphate + Water + Nicotinamide adenine dinucleotide phosphate -> 3-Phospho-D-glycerate + 2 proton + Nicotinamide adenine dinucleotide phosphate - reduced  (cytosol)
   Genes: SMU77_RS00445

8. Phosphoglycerate Kinase, EC 2.7.2.3
   3-Phospho-D-glycerate + ATP <-> 3-Phospho-D-glyceroyl phosphate + ADP  (cytosol)
   Genes: WP_002262488.1 or SMU77_RS05950

9. Glyceraldehyde-3-Phosphate Dehydrogenase, EC 1.2.1.12, 1.2.1.59
   Glyceraldehyde 3-phosphate + Nicotinamide adenine dinucleotide + hydrogenphosphate <-> 3-Phospho-D-glyceroyl phosphate + proton + Nicotinamide adenine dinucleotide - reduced  (cytosol)
   Genes: SMU77_RS05955

10. D-Glyceraldehyde-3-phosphate:NADP+ oxidoreductase(phosphorylating), EC 1.2.1.13, 1.2.1.59
   Glyceraldehyde 3-phosphate + Nicotinamide adenine dinucleotide phosphate + hydrogenphosphate <-> 3-Phospho-D-glyceroyl phosphate + proton + Nicotinamide adenine dinucleotide phosphate - reduced  (cytosol)
   Genes: SMU77_RS05095

11. Phosphoglycerate Mutase, EC 5.4.2.1, 5.4.2.11, 5.4.2.12
   D-Glycerate 2-phosphate <-> 3-Phospho-D-glycerate  (cytosol)
   Genes: SMU77_RS03220 or I6L88_RS03910 or WP_002290730.1 or WP_002263410.1

12. Fructose-Bisphosphatase, EC 3.1.3.11
   D-Fructose 1,6-bisphosphate + Water -> D-Fructose 6-phosphate + hydrogenphosphate  (cytosol)
   Genes: SMU77_RS07690

13. Glucose-6-Phosphate Isomerase, EC 5.3.1.9
   D-Glucose 6-phosphate <-> D-Fructose 6-phosphate  (cytosol)
   Genes: SMU77_RS00565 or WP_002292143.1

14. Phosphoglucomutase, EC 5.4.2.2, 5.4.2.5, 5.4.2.8
   D-Glucose 1-phosphate <-> D-Glucose 6-phosphate  (cytosol)
   Genes: WP_002290836.1 or SMU77_RS08525

15. Salicin 6 phosphate glucohydrolase, EC 3.2.1.86
   Water + Salicin 6-phosphate -> 2-(Hydroxymethyl)phenol + beta-D-glucose 6-phosphate  (cytosol)
   Genes: (WP_002291141.1 or SMU77_RS07540 or WP_002264966.1 or SMU77_RS06635 or SMU77_RS08285 or WP_002290915.1) or (WP_002264966.1 or SMU77_RS06635 or SMU77_RS08285 or WP_002290915.1 or WP_002291141.1 or SMU77_RS07540)

16. Arbutin 6-phosphate glucohydrolase, EC 3.2.1.86
   Arbutin 6-phosphate + Water -> D-Glucose 6-phosphate + Hydroquinone  (cytosol)
   Genes: SMU77_RS07540 or WP_002291141.1 or SMU77_RS06635 or WP_002264966.1 or WP_002290915.1 or SMU77_RS08285

17. Arbutin 6-phosphate glucohydrolase, EC 3.2.1.86
   Arbutin 6-phosphate + Water -> beta-D-glucose 6-phosphate + Hydroquinone  (cytosol)
   Genes: (WP_002264966.1 or SMU77_RS06635 or SMU77_RS08285 or WP_002290915.1 or WP_002291141.1 or SMU77_RS07540) or (SMU77_RS07540 or WP_002291141.1 or WP_002290915.1 or SMU77_RS08285 or SMU77_RS06635 or WP_002264966.1)

18. Acetyl Coenzyme A Synthetase, EC 6.2.1.1
   Acetate + ATP + Coenzyme A -> Acetyl-CoA + AMP + Diphosphate  (cytosol)

19. pyruvate dehydrogenase (dihydrolipoamide) reversible, EC 2.3.1.12
   S-Acetyldihydrolipoamide + Coenzyme A <-> Acetyl-CoA + dihydrolipoamide  (cytosol)
   Genes: SMU77_RS07970 or SMU77_RS00425

20. pyruvate dehydrogenase (dihydrolipoamide dehydrogenase), EC 1.8.1.4
   dihydrolipoamide + Nicotinamide adenine dinucleotide -> proton + lipoamide + Nicotinamide adenine dinucleotide - reduced  (cytosol)
   Genes: WP_002286853.1 or SMU77_RS07955 or SMU77_RS01545

21. alcohol dehydrogenase (ethanol), EC 1.1.1.1, 1.1.1.71
   Ethanol + Nicotinamide adenine dinucleotide <-> Acetaldehyde + proton + Nicotinamide adenine dinucleotide - reduced  (cytosol)
   Genes: (SMU77_RS01470 or SMU77_RS01265) or (SMU77_RS01470 or SMU77_RS01265)

22. 6-phospho-beta-glucosidase, EC 3.2.1.86
   6-Phospho-beta-D-glucosyl-(1,4)-D-glucose + Water -> D-Glucose 6-phosphate + D-glucose  (cytosol)
   Genes: (WP_002291141.1 or SMU77_RS07540 or SMU77_RS08285 or WP_002290915.1 or WP_002264966.1 or SMU77_RS06635) or (WP_002291141.1 or SMU77_RS07540 or SMU77_RS08285 or WP_002290915.1 or WP_002264966.1 or SMU77_RS06635)

23. aldose 1-epimerase (glucose), reversible, EC 5.1.3.3
   beta D-glucose <-> D-glucose  (cytosol)
   Genes: I6L88_RS00900 or SMU77_RS01415

24. Hexokinase (D-Glucose:ATP), EC 2.7.1.1, 2.7.1.2
   ATP + D-glucose -> ADP + D-Glucose 6-phosphate + proton  (cytosol)
   Genes: SMU77_RS02670 or WP_002262061.1

25. Enolase, EC 4.2.1.11
   D-Glycerate 2-phosphate <-> Water + Phosphoenolpyruvate  (cytosol)
   Genes: WP_002270049.1 or SMU77_RS03565

26. Pyruvate Kinase, EC 2.7.1.40
   ADP + proton + Phosphoenolpyruvate -> ATP + Pyruvate  (cytosol)
   Genes: SMU77_RS06260 or WP_002291206.1

27. L-Lactate Dehydrogenase, EC 1.1.1.27
   L-lactate + Nicotinamide adenine dinucleotide <-> proton + Nicotinamide adenine dinucleotide - reduced + Pyruvate  (cytosol)
   Genes: (I6L88_RS03870 or SMU77_RS06580) or (I6L88_RS03870 or SMU77_RS06580)

28. fructose-1-phosphate kinase, EC 2.7.1.56
   ATP + D-Fructose 1-phosphate -> ADP + D-Fructose 1,6-bisphosphate + proton  (cytosol)
   Genes: ((WP_002262465.1 or SMU77_RS09655 or SMU77_RS00845) and (pfkB or SMU77_RS01875 or pfkB or SMU77_RS00845)) or (WP_002262879.1 or SMU77_RS04155)

29. glucose-1-phosphate adenylyltransferase, EC 2.7.7.27
   ATP + D-Glucose 1-phosphate + proton -> ADP alpha-D-glucoside(2-) + Diphosphate  (cytosol)
   Genes: (SMU77_RS07275 or I6L88_RS02030) and SMU77_RS07270

30. ATPD-glucose 6-phosphotransferase, EC 2.7.1.1
   ATP + beta D-glucose -> ADP + beta-D-glucose 6-phosphate + proton  (cytosol)
   Genes: SMU77_RS02670 or WP_002262061.1

31. Phosphoenolpyruvate Carboxykinase (GTP), EC 4.1.1.32
   GTP + Oxaloacetate -> Carbon dioxide + GDP + Phosphoenolpyruvate  (cytosol)
   Genes: coaC or SMU77_RS08535

32. Phosphofructokinase, EC 2.7.1.11
   ATP + D-Tagatose 6-phosphate -> ADP + proton + D-Tagatose 1,6-biphosphate  (cytosol)
   Genes: ((SMU77_RS09655 or WP_002262465.1 or SMU77_RS00845) and (SMU77_RS00845 or SMU77_RS01875 or pfkB or pfkB)) or SMU77_RS06255 or WP_002263586.1 or (SMU77_RS04155 or WP_002262879.1)

Genes: SMU77_RS07540, WP_002291141.1, SMU77_RS06635, WP_002264966.1, WP_002290915.1, SMU77_RS08285, SMU77_RS01470, SMU77_RS01265, SMU77_RS00445, WP_002270049.1, SMU77_RS03565, SMU77_RS01210, SMU77_RS06865, SMU77_RS07690, WP_002262465.1, SMU77_RS09655, SMU77_RS00845, pfkB, SMU77_RS01875, WP_002262879.1, SMU77_RS04155, WP_002292143.1, SMU77_RS00565, I6L88_RS00900, SMU77_RS01415, SMU77_RS05955, SMU77_RS05095, SMU77_RS07275, I6L88_RS02030, SMU77_RS07270, SMU77_RS02670, WP_002262061.1, I6L88_RS03870, SMU77_RS06580, SMU77_RS07970, SMU77_RS00425, WP_002286853.1, SMU77_RS07955, SMU77_RS01545, coaC, SMU77_RS08535, SMU77_RS06255, WP_002263586.1, WP_002262488.1, SMU77_RS05950, SMU77_RS03220, I6L88_RS03910, WP_002290730.1, WP_002263410.1, WP_002290836.1, SMU77_RS08525, SMU77_RS06260, WP_002291206.1, SMU77_RS08885

Subsystem: Glycolysis/gluconeogenesis